One subsystem of Path2Models BMID000000141612, a genome-scale metabolic model of Sulfolobus solfataricus (strain ATCC 35092 / DSM 1617 / JCM 11322 / P2): 4 reactions and 4 genes.
The model assigns no subsystems; reactions are grouped by the KEGG pathway of their KEGG reaction, so a group may be only a fragment of its pathway. Arrows are two-way because the pipeline did not curate directions.

1. 2,5-dioxopentanoate:NADP+ 5-oxidoreductase, EC 1.2.1.-, 1.2.1.26, 1.2.1.3
   H2O + NADP(+) + 2,5-dioxopentanoate <-> 2 H(+) + 2-oxoglutarate + NADPH  (intracellular)
   Genes: aldhT [SSO3117]

2. galactarate hydro-lyase (5-dehydro-4-deoxy-D-glucarate-forming), EC 4.2.1.42
   H2O + 5-dehydro-4-deoxy-D-glucarate(2-) <-> D-galactarate  (intracellular)
   Genes: MetaCyc_GCH2_1182_MONOMER

3. UDP-glucose:NAD+ 6-oxidoreductase, EC 1.1.1.22
   H2O + UDP-D-glucose(2-) + 2 NAD(+) <-> 3 H(+) + 2 NADH(2-) + UDP-alpha-D-glucuronate(3-)  (intracellular)
   Genes: SSO_RS04130 [SSO0810] or MetaCyc_GCH2_782_MONOMER

4. D-Glucuronolactone:NAD+ oxidoreductase, EC 1.2.1.3
   3 H(+) + NADH(2-) + D-glucarate <-> D-glucurono-6,3-lactone + 2 H2O + NAD(+)  (intracellular)
   Genes: aldhT [SSO3117]

Genes: SSO_RS04130, MetaCyc_GCH2_782_MONOMER, aldhT, MetaCyc_GCH2_1182_MONOMER

Subsystem: Ascorbate and aldarate metabolism